Reactions with no subsystem in Gardnerella vaginalis
Subsystem of 2702.469 (emmamglass/bacterialvaginosis_interactions), a genome-scale metabolic model of Gardnerella vaginalis. It holds 90 reactions and 35 genes.
Identifiers like lagl:BEN83_03485 are KEGG genes, often of other species, which seem to stand in for this genome's matching genes.

- N-Acetylmuramoyl-Ala + H2O <-> N-Acetyl-D-muramoate + L-Alanine in the cytosol. N-Acetylmuramoyl-Ala amidohydrolase (EC 3.5.1.28), encoded by lagl:BEN83_03485 or aur:HMPREF9243_1865 or aft:BBF96_05200 or cth:Cthe_0605.
- L-ala-L-leu + H2O <-> L-Alanine + L-Leucine in the cytosol. aminopeptidase (ala-leu), no gene assigned.
- L-met-L-ala + H2O <-> L-Alanine + L-Methionine in the cytosol. aminopeptidase (met-ala), no gene assigned.
- L-ala-L-gln + H2O <-> L-Alanine + L-Glutamine in the cytosol. aminopeptidase (ala-gln), no gene assigned.
- 0.05 L-Histidine + 0.05 L-Tryptophan + 0.5 L-Alanine + 0.25 L-Arginine + 0.5 L-Asparagine + 0.5 L-Aspartate + 0.05 L-Cysteine + 0.25 L-Glutamine + 0.5 L-Glutamate + 0.5 Glycine + 0.5 L-Isoleucine + 0.5 L-Leucine + 0.5 L-Lysine + 0.25 L-Methionine + 0.5 L-Phenylalanine + 0.25 L-Proline + 0.5 L-Serine + 0.5 L-Threonine + 0.25 L-Tyrosine + 0.5 L-Valine + H2O + 20 ATP -> Protein biosynthesis + 20 ADP + 20 Phosphate in the cytosol. Protein biosynthesis, no gene assigned.
- 0.4 Protein biosynthesis + 0.15 RNA transcription + 0.05 DNA replication + 0.05 Lipid + 0.2 Cell Wall polymer + 0.2 Cofactor Pool + 20 H2O + 20 ATP -> Biomass + 20 ADP + 20 Phosphate in the cytosol. Biomass Reaction, no gene assigned.
- L-ala-L-his + H2O <-> L-Alanine + L-Histidine in the cytosol. aminopeptidase (ala-his), no gene assigned.
- L-Glutamine + Chorismate -> ABEE + Pyruvate + L-Glutamate + H+ in the cytosol. para-aminobenzoate synthetase component II, no gene assigned.
- 2-Hydroxyethyl-ThPP + Pyruvate <-> (2S)-2-hydroxy-2-methyl-3-oxobutanoate + TPP in the cytosol. (S)-2-Acetolactate pyruvate-lyase (carboxylating) (EC 2.2.1.6), encoded by gvh:HMPREF9231_0674.
- 2-Oxobutyrate + 2-Hydroxyethyl-ThPP <-> 2-Aceto-2-hydroxybutanoate + TPP in the cytosol. (S)-2-Aceto-2-hydroxybutanoate pyruvate-lyase (carboxylating) (EC 2.2.1.6), encoded by gvh:HMPREF9231_0674.
- Pyruvate + 2-Hydroxyethyl-ThPP <-> TPP + ALCTT in the cytosol. 2-Acetolactate pyruvate-lyase (carboxylating) (EC 2.2.1.6), encoded by gvh:HMPREF9231_0674.
- 0.005 Na+ + 0.005 Ca2+ + 0.005 Fe2+ + 0.005 BIOT + 0.005 PAN + 0.005 Pyridoxol + 0.005 Folate + 0.005 Nicotinamide + 0.005 ABEE + 0.005 Riboflavin + 0.005 Thiamin + 0.005 Co2+ + 0.005 Mn2+ + 0.005 Mg + 0.005 K+ + 0.005 Cl- + 0.005 Acetyl-CoA + 0.0005 CoA + 0.0005 FAD + 0.005 NAD + 0.005 NADH + 0.005 NADP + 0.005 NADPH + 0.005 ATP + 0.005 ADP + 0.5 Phosphate + 0.005 PPi + 0.005 GTP + 0.005 GDP -> Cofactor Pool in the cytosol. Cofactor Pool, no gene assigned.
- Adenylylselenate + ATP <-> 3'-Phosphoadenylylselenate + ADP + H+ in the cytosol. ATP:adenylylsulfate 3'-phosphotransferase (EC 2.7.1.25), encoded by bsym:CIT39_26695 or gak:X907_0578 or azt:TSH58p_03810.
- ATP + N-Acetyl-beta-D-glucosamine <-> 2-acetamido-2-deoxy-1-O-phosphonato-alpha-D-glucopyranose + ADP + H+ in the cytosol. ATP:N-acetyl-D-glucosamine 1-phosphotransferase (EC 2.7.1.162), encoded by mro:MROS_1678 or cgrn:4412665_01849.
- Se-Adenosylselenohomocysteine + H2O <-> Selenohomocysteine + Adenosine in the cytosol. Se-Adenosylselenohomocysteine hydrolase (EC 3.3.1.1), encoded by gvh:HMPREF9231_1173.
- 2 GTP <-> cdiGMP + 2 PPi + 2 H+ in the cytosol. Pled (EC 2.7.7.65), encoded by dto:TOL2_C38020 or pcay:FRD00_28285 or mbu:Mbur_1899 or cap:CLDAP_13880 or bmx:BMS_2753.
- H2O + ATP + Selenomethionine <-> Se-Adenosylselenomethionine + Phosphate + PPi + H+ in the cytosol. Atp:L-Selenomethione S-Adenosyltransferase (EC 2.5.1.6), encoded by gvh:HMPREF9231_0802.
- Monocarboxylic acid amide + H2O <-> Carboxylic acid + NH3 in the cytosol. Monocarboxylic acid amide amidohydrolase (EC 3.5.1.4), encoded by lagg:B0E33_10030.
- Starch <-> Dextrin in the cytosol. Alpha-Amylase, Amy3, Putative / 1,4-Alpha-D-Glucan Glucanohydrolase, Putative (EC 3.2.1.1), encoded by gvg:HMPREF0421_20243 or gvg:HMPREF0421_20579.
- dTDPglucose <-> dTDP-galactose in the cytosol. dTDPglucose 4-epimerase (EC 5.1.3.2), encoded by con:TQ29_09885 or gva:HMPREF0424_1119.
- tRNA with a 3' cytidine + CTP <-> tRNA with a 3' CC + PPi + H+ in the cytosol. CTP:tRNA cytidylyltransferase (EC 2.7.7.72), encoded by pwo:UX70_C0001G1001.
- tRNA with a 3' CC + ATP <-> tRNA with a 3' CCA end + PPi + H+ in the cytosol. ATP:tRNA adenylyltransferase (EC 2.7.7.72), encoded by pwo:UX70_C0001G1001.
- UDP-L-arabinofuranose <-> UDP-L-arabinose in the cytosol. Os03g0599800 protein (EC 5.4.99.30), encoded by lacy:A4V08_23345 or gvg:HMPREF0421_20414.
- H2S2O3 + O-Acetyl-L-serine + trdrd <-> Acetate + H+ + Sulfite + L-Cysteine + trdox in the cytosol. O3-Acetyl-L-serine acetate-lyase (adding hydrogen sulfide) (EC 2.5.1.47, 2.5.1.49), encoded by gva:HMPREF0424_0549 or pfla:Pflav_073950.
- Citrate <-> Acetate + Oxaloacetate in the cytosol. Citrate Oxaloacetate-Lyase (Forming Acetate From The Pro-S Carboxymethyl Group Of Citrate) (EC 4.1.3.6), no gene assigned.
- 3 H2O + NADP + H2S <-> NADPH + 5 H+ + Sulfite in the cytosol. Hydrogen Sulfide Nadp Oxidoreductase, no gene assigned.
- Dethiobiotin + L-Cysteine -> L-Alanine + 2 H+ + BIOT in the cytosol. biotin synthase (ala-L producing), no gene assigned.
- 14 Farnesylfarnesylgeraniol + 37 1-4-Dihydroxy-2-naphthoate <-> 27 CO2 + 14 PPi + 135 H+ + 47 2dmmq7 in the cytosol. R05617_c, encoded by gvh:HMPREF9231_0993.
- ATP + H2CO3 + Holo-[carboxylase] <-> Carboxybiotin-carboxyl-carrier protein + ADP + Phosphate + H+ in the cytosol. biotin carboxylase (EC 6.3.4.14), encoded by gvg:HMPREF0421_21230.
- Base Q + tRNA guanine <-> tRNA queuine + Guanine in the cytosol. tRNA-guanine:queuine tRNA-ribosyltransferase (EC 2.4.2.29), encoded by gvh:HMPREF9231_0066.
- H2O + CoA -> Adenosine 3-5-bisphosphate + 2 H+ + Phosphopantetheine in the cytosol. acyl carrier protein synthase, mitochondrial, no gene assigned.
- H2O + Adenosine 3-5-bisphosphate -> Phosphate + AMP in the cytosol. 3'(2'),5'-BISPHOSPHATE-NUCLEOTIDASE-RXN (EC 3.1.3.7), encoded by kst:KSMBR1_2007 or gvg:HMPREF0421_20492 or dal:Dalk_2742.
- 12 Reduced-ferredoxins + 40 H2O + 40 ATP + N2 <-> 12 Oxidized-ferredoxins + 40 ADP + 40 Phosphate + 2 NH3 + 26 H+ + 3 H2 in the cytosol. rxn41598_c (EC 1.18.6.2), no gene assigned.
- Acetyl-CoA + Glycine + H2 -> CoA + L-Threonine in the cytosol. Threonine dehydrogenase, no gene assigned.
- Ornithine + p-hydroxyphenylpyruvate <-> L-Tyrosine + L-Glutamate5-semialdehyde in the cytosol. Ornithine Ketoacid Aminotransferase (EC 2.6.1.13), no gene assigned.
- DIHYDRO-SPHINGOSINE + NAD <-> 3-Dehydrosphinganine + NADH + H+ in the cytosol. RXN-12641 (EC 1.1.1.-), no gene assigned.
- CDP-1,2-ditetradecanoylglycerol + Glycerol-3-phosphate <-> CMP + Phosphatidylglycerophosphate ditetradecanoyl in the cytosol. Phosphatidylglycerol synthase (n-C14:0) (EC 2.7.8.5), no gene assigned.
- 0.005 Phosphatidylglycerophosphate ditetradecanoyl + 0.005 Phosphatidylglycerophosphate dihexadecanoyl + 0.005 Phosphatidylglycerol dioctadecanoyl + 0.005 Diglucosyl-1,2 dimyristoylglycerol + 0.005 Monoglucosyl-1,2 dimyristoylglycerol + 0.005 Diglucosyl-1,2 dipalmitoylglycerol + 0.005 Monoglucosyl-1,2 dipalmitoylglycerol -> Lipid in the cytosol. Lipid composition, no gene assigned.
- dATP + 0.5 dCTP + TTP + 0.5 dGTP + 4 ATP + H2O -> DNA replication + 4 ADP + 4 Phosphate + PPi in the cytosol. DNA replication, no gene assigned.
- Tetradecenoyl-CoA + 6 H2O + 6 NAD + 5 O2 + 6 CoA <-> 6 NADH + 7 Acetyl-CoA + 5 H2O2 + 7 H+ in the cytosol. Fatty acid oxidation (double bond on odd num. carbon), peroxisomal, no gene assigned.
- Octadecenoyl-CoA + 8 H2O + 8 NAD + 7 O2 + 8 CoA <-> 8 NADH + 9 Acetyl-CoA + 7 H2O2 + 9 H+ in the cytosol. Fatty acid oxidation (double bond on odd num. carbon), peroxisomal, no gene assigned.
- 3 H2O + 3 NAD + 3 O2 + 3 CoA + Lignoceroyl-CoA <-> 3 NADH + 3 Acetyl-CoA + 3 H2O2 + 3 H+ + strcoa in the cytosol. fatty acid oxidation (tetradecansoyl-CoA), peroxisomal, no gene assigned.
- strcoa + NADPH + O2 + 2 H+ <-> 2 H2O + NADP + Octadecenoyl-CoA in the cytosol. stearoyl-CoA desaturase (n-C18:0CoA -> n-C18:1CoA), no gene assigned.
- H+ + strcoa + 1-octadecanoyl-sn-glycerol 3-phosphate <-> CoA + 1,2-dioctadecanoyl-sn-glycerol 3-phosphate in the cytosol. stearoyl-1-acylglycerol-3-phosphate O-acyltransferase (EC 2.3.1.51), no gene assigned.
- cardiolipin tetraoctadecanoyl + H2O <-> 1,2-dioctadecanoyl-sn-glycerol 3-phosphate + Phosphatidylglycerol dioctadecanoyl in the cytosol. cardiolipin hydrolase (periplasm, n-C18:0), no gene assigned.
- 2 Phosphatidylglycerol dioctadecanoyl <-> cardiolipin tetraoctadecanoyl + Glycerol in the cytosol. cardiolipin synthase (periplasmic, n-C18:0), no gene assigned.
- FAD + L-Aspartate + Glycerone-phosphate -> FADH2 + 2 H2O + Phosphate + H+ + Quinolinate in the cytosol. L-aspartate oxidase, no gene assigned.
- 3 Quinolinate + H+ + 5 PRPP -> 6 PPi + 13 CO + 3 Nicotinate ribonucleotide in the cytosol. Nicotinate Nucleotide Pyrophosphate Phosphoribosyltransferase Carboxylating, no gene assigned.
- UTP + D-fructose-6-phosphate <-> UDP + H+ + D-fructose-1,6-bisphosphate in the cytosol. UTP:D-fructose-6-phosphate 1-phosphotransferase (EC 2.7.1.11), no gene assigned.
- tetracosanoate + ATP + CoA -> Lignoceroyl-CoA + PPi + AMP + H+ in the cytosol. fatty-acid--CoA ligase (n-C24:0), peroxisomal, no gene assigned.
- 0.5 CTP + 0.5 UTP + 2 ATP + 0.5 GTP + H2O -> RNA transcription + 2 ADP + 2 Phosphate + PPi in the cytosol. RNA transcription, no gene assigned.
- L-Prolinylglycine + H2O -> Glycine + 2 H+ + L-Proline in the cytosol. aminopeptidase (pro-gly) (EC 3.4.11.2), no gene assigned.
- Glycerol-3-phosphate + Myristoyl-ACP <-> 1-tetradecanoyl-sn-glycerol 3-phosphate + ACP in the cytosol. glycerol-3-phosphate acyltransferase (C14:0) (EC 2.3.1.15), no gene assigned.
- 1-tetradecanoyl-sn-glycerol 3-phosphate + H+ + Myristoyl-ACP <-> 1,2-ditetradecanoyl-sn-glycerol 3-phosphate + ACP in the cytosol. 1-tetradecanoyl-sn-glycerol 3-phosphate O-acyltransferase (n-C14:0) (EC 2.3.1.51), no gene assigned.
- 1,2-Diacyl-sn-glycerol ditetradecanoyl + ATP <-> 1,2-ditetradecanoyl-sn-glycerol 3-phosphate + ADP in the cytosol. diacylglycerol kinase (n-C14:0) (EC 2.7.1.107), no gene assigned.
- CDP-1,2-ditetradecanoylglycerol + H2O <-> CMP + H+ + 1,2-ditetradecanoyl-sn-glycerol 3-phosphate in the cytosol. CDP-Diacylglycerol pyrophostatase (n-C14:0) (EC 3.6.1.26), no gene assigned.
- ATP + NH3 + L-Aspartate -> L-Asparagine + ADP + Phosphate + H+ in the cytosol. L-Aspartate:ammonia ligase (ADP-forming) (EC 6.3.1.4), no gene assigned.
- ATP + UDP-MurNAc + L-alanine-D-glutamate-meso-2,6-diaminoheptanedioate-D-alanine <-> UDP-N-acetylmuramoyl-L-alanyl-D-gamma-glutamyl-meso-2,6-diaminopimelate-D-alanine + ADP + Phosphate + H+ in the cytosol. UDP-N-acetylmuramate:L-alanyl-gamma-D-glutamyl-meso-diaminopimelate-D-alanine ligase, no gene assigned.
- UDP-N-acetylmuramoyl-L-alanyl-D-gamma-glutamyl-meso-2,6-diaminopimelate-D-alanine + H2O <-> D-Alanine + UDP-N-acetylmuramoyl-L-alanyl-D-gamma-glutamyl-meso-2-6-diaminopimelate in the cytosol. UDP-N-acetylmuramoyl-L-alanyl-D-gamma-glutamyl-meso-2,6-diaminopimelate-D-alanine L,D-carboxypeptidase, no gene assigned.
- 1,2-Diacyl-sn-glycerol dihexadecanoyl + ATP <-> 1,2-dihexadecanoyl-sn-glycerol 3-phosphate + ADP in the cytosol. diacylglycerol kinase (n-C16:0) (EC 2.7.1.107), no gene assigned.
- Palmitoyl-CoA + 1-hexadecanoyl-sn-glycerol 3-phosphate <-> CoA + 1,2-dihexadecanoyl-sn-glycerol 3-phosphate in the cytosol. palmitoyl-1-acylglycerol-3-phosphate O-acyltransferase (EC 2.3.1.51), no gene assigned.
- 7 Isopentenyldiphosphate + Farnesyldiphosphate <-> (E,E,E,E,E,E,E,Z,Z) Decaprenyl diphosphate + 7 PPi + 7 H+ in the cytosol. Decaprenyl diphosphate synthase, no gene assigned.
- (E,E,E,E,E,E,E,Z,Z) Decaprenyl diphosphate + Isopentenyldiphosphate <-> PPi + H+ + Bactoprenyl diphosphate in the cytosol. undecaprenyl-diphosphate synthase, no gene assigned.
- Isopentenyldiphosphate + Farnesylfarnesylgeraniol -> Solanesyl diphosphate + PPi + H+ in the cytosol. (E)-Octaprenyl-Diphosphate:Isopentenyl-Diphosphate Octaprenyltranstransferase (EC 2.5.1.-, 2.5.1.84, 2.5.1.85), no gene assigned.
- Solanesyl diphosphate + Isopentenyldiphosphate -> PPi + H+ + (2E,6E,10E,14E,18E,22E,26E,30E,34E)-3,7,11,15,19,23,27,31,35,39-decamethyltetraconta-2,6,10,14,18,22,26,30,34,38-decaen-1-yl diphosphate in the cytosol. OPPSYN-RXN (EC 2.5.1.-), no gene assigned.
- (2E,6E,10E,14E,18E,22E,26E,30E,34E)-3,7,11,15,19,23,27,31,35,39-decamethyltetraconta-2,6,10,14,18,22,26,30,34,38-decaen-1-yl diphosphate + Isopentenyldiphosphate -> PPi + H+ + Bactoprenyl diphosphate in the cytosol. undecaprenyl-diphosphate synthase, no gene assigned.
- ADP + GTP + H+ <-> H2O + Phosphate + AppppA in the cytosol. 5',5'''-P-1,P-4-tetraphosphate phosphorylase, no gene assigned.
- 3 O2 + 6 H+ + ProtoporphyrinogenIX <-> 6 H2O + Protoporphyrin in the cytosol. Protoporphyrinogen oxidase (EC 1.3.3.4), no gene assigned.
- ProtoporphyrinogenIX <-> 6 H+ + Protoporphyrin in the cytosol. protoporphyrinogen oxidase anaerobic, no gene assigned.
- UTP + N-Acetyl-D-glucosamine1-phosphate <-> PPi + UDP-N-acetyl-D-mannosamine in the cytosol. Utp-Monosaccharide-1-Phosphate Uridylyltransferase (EC 2.7.7.64), no gene assigned.
- CDPglycerol + N-Acetyl-beta-D-mannosaminyl-1,4-N-acetyl-D- glucosaminyldiphosphoundecaprenol -> CMP + Teichoic acid in the cytosol. Teichoic acid biosynthesis, no gene assigned.
- 0.05 Teichoic acid + 1.5 generic peptidoglycan (mass) -> Cell Wall polymer in the cytosol. Gram positive cell wall biosynthesis, no gene assigned.
- H2O + Phosphatidylglycerophosphate dihexadecanoyl <-> Phosphatidylglycerol dihexadecanoyl + Phosphate + H+ in the cytosol. phosphatidylglycerol phosphate phosphatase (n-C16:0) (EC 3.1.3.27), no gene assigned.
- H2O + Phosphatidylglycerol dihexadecanoyl <-> 2-Acyl-sn-glycero-3-phosphoglycerol hexadecanoyl + H+ + Palmitate in the cytosol. Phospholipase A1 (phosphatidylglycerol, n-C16:0) (periplasm) (EC 3.1.1.32), no gene assigned.
- H2O + 2-Acyl-sn-glycero-3-phosphoglycerol hexadecanoyl <-> H+ + Palmitate + Glycerophosphoglycerol in the cytosol. Lysophospholipase L2 (2-acylglycerophosphoglycerol, n-C16:0) (EC 3.1.1.5), no gene assigned.
- H2O + Fructoselysine 6-phosphate <-> L-Lysine + 6-O-phosphonato-alpha-D-glucopyranose in the cytosol. R08125 (EC 3.5.-.-), no gene assigned.
- NADP + 6-O-phosphonato-alpha-D-glucopyranose <-> NADPH + H+ + 6-phospho-D-glucono-1-5-lactone in the cytosol. Glucose 6-Phosphate Dehydrogenase (G6P-A) (EC 1.1.1.49), encoded by gvg:HMPREF0421_21326.
- ATP + DIHYDRO-SPHINGOSINE <-> ADP + H+ + Sphinganine 1-phosphate in the cytosol. SPHINGANINE-KINASE-RXN (EC 2.7.1.91), no gene assigned.
- CTP + 6-O-phosphonato-beta-D-fructofuranose <-> 1,6-di-O-phosphonato-beta-D-fructofuranose + H+ + CDP in the cytosol. CTP:D-fructose-6-phosphate 1-phosphotransferase (EC 2.7.1.11), no gene assigned.
- 3 H2O + 3 NADPH + Selenide <-> 3 NADP + 10 H+ + Selenite in the cytosol. Hydrogen selenide:NADP+ oxidoreductase (EC 1.8.1.2), no gene assigned.
- 3 H2O + Selenide + 6 Oxidizedferredoxin <-> 7 H+ + Selenite + 6 Reducedferredoxin in the cytosol. Hydrogen-sulfide:ferredoxin oxidoreductase (EC 1.8.7.1), no gene assigned.
- H+ + Glycerol-3-phosphate + Palmitoyl-CoA <-> 1-hexadecanoyl-sn-glycerol 3-phosphate + CoA in the cytosol. Glycerol-3-Phosphate: Acyl-Coa Acyltransferase (16:0) (EC 2.3.1.15), no gene assigned.
- H2O [extracellular] + ATP [cytosol] + 2 K+ [extracellular] + 3 Na+ [extracellular] <-> ADP [cytosol] + Phosphate [cytosol] + H+ [cytosol] + 2 K+ [cytosol] + 3 Na+ [cytosol]. Sodium Pump (EC 3.6.3.9, 7.2.2.l), no gene assigned.
- Undecaprenyl-diphospho-N-acetylmuramoyl-(N-acetylglucosamine)-L-alanyl-gamma-D-glutamyl-L-lysyl-D-alanyl-D-alanine + Undecaprenyl-diphospho-N-acetylmuramoyl--N-acetylglucosamine-L-ala-D-glu-meso-2-6-diaminopimeloyl-D-ala-D-ala + 4 ATP + H2O -> generic peptidoglycan (mass) + Bactoprenyl diphosphate + 0.5 D-Alanine + 4 ADP + 4 Phosphate in the cytosol. Peptidoglycan synthesis, no gene assigned.
- UDP-glucose + 1,2-Diacyl-sn-glycerol dihexadecanoyl <-> UDP + Monoglucosyl-1,2 dipalmitoylglycerol in the cytosol. palmitoyl-UDP-glucosyltransferase (monoglucosyl), no gene assigned.
- Monoglucosyl-1,2 dipalmitoylglycerol + UDP-glucose <-> Diglucosyl-1,2 dipalmitoylglycerol + UDP in the cytosol. palmitoyl-UDP-glucosyltransferase (diglucosyl), no gene assigned.
- UDP-glucose + 1,2-Diacyl-sn-glycerol ditetradecanoyl <-> UDP + Monoglucosyl-1,2 dimyristoylglycerol in the cytosol. myristoyl-UDP-glucosyltransferase (monoglucosyl), no gene assigned.
- UDP-glucose + Monoglucosyl-1,2 dimyristoylglycerol <-> UDP + Diglucosyl-1,2 dimyristoylglycerol in the cytosol. myristoyl-UDP-glucosyltransferase (diglucosyl), no gene assigned.
- Cyanoglycoside + H2O <-> Cyanohydrin + D-Glucose in the cytosol. Cyanoglycoside glucohydrolase (EC 3.2.1.21), encoded by now:GBF35_11770.
- UDP-glucose + Cyanohydrin <-> UDP + Cyanoglycoside in the cytosol. UDPglucose:(S)-4-hydroxymandelonitrile beta-D-glucosyltransferase (EC 2.4.1.178, 2.4.1.63, 2.4.1.85), no gene assigned.